A KEGG organism pathway
Organism: Ornithobacterium rhinotracheale ORT-UMN 88 (Prokaryotes > Bacteria > Bacteroidota > Ornithobacterium)
Projected from a reference pathway through KEGG orthologs, so not all of it need apply to this organism.

[Reaction sequence 1]
Step 1: 5-Phospho-alpha-D-ribose 1-diphosphate + L-Glutamine => 5-Phosphoribosylamine. 5-Phosphoribosylamine + Diphosphate + L-Glutamate <=> L-Glutamine + 5-Phospho-alpha-D-ribose 1-diphosphate + H2O (R01072, EC 2.4.2.14). Catalysed by amidophosphoribosyltransferase: Q785_05110.
Step 2: 5-Phosphoribosylamine => 5'-Phosphoribosylglycinamide. ATP + 5-Phosphoribosylamine + Glycine <=> ADP + Orthophosphate + 5'-Phosphoribosylglycinamide (R04144, EC 6.3.4.13). Catalysed by phosphoribosylamine---glycine ligase: Q785_03935.
Step 3: 5'-Phosphoribosylglycinamide => 5'-Phosphoribosyl-N-formylglycinamide. 10-Formyltetrahydrofolate + 5'-Phosphoribosylglycinamide <=> Tetrahydrofolate + 5'-Phosphoribosyl-N-formylglycinamide (R04325, EC 2.1.2.2). Catalysed by phosphoribosylglycinamide formyltransferase 1: Q785_08560.
Step 4: 5'-Phosphoribosyl-N-formylglycinamide => 2-(Formamido)-N1-(5'-phosphoribosyl)acetamidine. ATP + 5'-Phosphoribosyl-N-formylglycinamide + L-Glutamine + H2O <=> ADP + Orthophosphate + 2-(Formamido)-N1-(5'-phosphoribosyl)acetamidine + L-Glutamate (R04463, EC 6.3.5.3). Catalysed by phosphoribosylformylglycinamidine synthase: Q785_07920.
Step 5: 2-(Formamido)-N1-(5'-phosphoribosyl)acetamidine => Aminoimidazole ribotide. ATP + 2-(Formamido)-N1-(5'-phosphoribosyl)acetamidine <=> ADP + Orthophosphate + Aminoimidazole ribotide (R04208, EC 6.3.3.1). Catalysed by phosphoribosylformylglycinamidine cyclo-ligase: Q785_05120.
Step 6: Aminoimidazole ribotide => 5-Carboxyamino-1-(5-phospho-D-ribosyl)imidazole. ATP + Aminoimidazole ribotide + HCO3- <=> ADP + Orthophosphate + 5-Carboxyamino-1-(5-phospho-D-ribosyl)imidazole (R07404, EC 6.3.4.18). Catalysed by 5-(carboxyamino)imidazole ribonucleotide synthase: Q785_09255.
Step 7: 5-Carboxyamino-1-(5-phospho-D-ribosyl)imidazole <=> 1-(5-Phospho-D-ribosyl)-5-amino-4-imidazolecarboxylate (R07405, EC 5.4.99.18). Catalysed by 5-(carboxyamino)imidazole ribonucleotide mutase: Q785_09250.
Step 8: 1-(5-Phospho-D-ribosyl)-5-amino-4-imidazolecarboxylate <=> 1-(5'-Phosphoribosyl)-5-amino-4-(N-succinocarboxamide)-imidazole. ATP + 1-(5-Phospho-D-ribosyl)-5-amino-4-imidazolecarboxylate + L-Aspartate <=> ADP + Orthophosphate + 1-(5'-Phosphoribosyl)-5-amino-4-(N-succinocarboxamide)-imidazole (R04591, EC 6.3.2.6). Catalysed by phosphoribosylaminoimidazole-succinocarboxamide synthase: Q785_05115.
Step 9: 1-(5'-Phosphoribosyl)-5-amino-4-(N-succinocarboxamide)-imidazole <=> 1-(5'-Phosphoribosyl)-5-amino-4-imidazolecarboxamide. 1-(5'-Phosphoribosyl)-5-amino-4-(N-succinocarboxamide)-imidazole <=> Fumarate + 1-(5'-Phosphoribosyl)-5-amino-4-imidazolecarboxamide (R04559, EC 4.3.2.2). Catalysed by adenylosuccinate lyase: Q785_09130.
Step 10: 1-(5'-Phosphoribosyl)-5-amino-4-imidazolecarboxamide => 1-(5'-Phosphoribosyl)-5-formamido-4-imidazolecarboxamide. 10-Formyltetrahydrofolate + 1-(5'-Phosphoribosyl)-5-amino-4-imidazolecarboxamide <=> Tetrahydrofolate + 1-(5'-Phosphoribosyl)-5-formamido-4-imidazolecarboxamide (R04560, EC 2.1.2.3). Catalysed by phosphoribosylaminoimidazolecarboxamide formyltransferase / IMP cyclohydrolase: Q785_03930.
Step 11: 1-(5'-Phosphoribosyl)-5-formamido-4-imidazolecarboxamide <=> IMP. IMP + H2O <=> 1-(5'-Phosphoribosyl)-5-formamido-4-imidazolecarboxamide (R01127, EC 3.5.4.10). Catalysed by phosphoribosylaminoimidazolecarboxamide formyltransferase / IMP cyclohydrolase: Q785_03930.

[Reaction sequence 2]
Step 1: IMP => Xanthosine 5'-phosphate. IMP + NAD+ + H2O <=> Xanthosine 5'-phosphate + NADH + H+ (R01130, EC 1.1.1.205). Catalysed by IMP dehydrogenase: Q785_02685.
Step 2: Xanthosine 5'-phosphate => GMP. ATP + Xanthosine 5'-phosphate + Ammonia <=> AMP + Diphosphate + GMP (R01230, EC 6.3.5.2). Catalysed by GMP synthase (glutamine-hydrolysing): Q785_03290. Alternatively: ATP + Xanthosine 5'-phosphate + L-Glutamine + H2O <=> AMP + Diphosphate + GMP + L-Glutamate (R01231, EC 6.3.5.2). Catalysed by GMP synthase (glutamine-hydrolysing): Q785_03290.
Step 3: GMP <=> GDP. ATP + GMP <=> ADP + GDP (R00332, EC 2.7.4.8). Catalysed by guanylate kinase: Q785_08705.
Step 4: GDP <=> GTP. ATP + GDP <=> ADP + GTP (R00330, EC 2.7.4.6). Catalysed by nucleoside-diphosphate kinase: Q785_10245.

[Reaction sequence 3]
Step 1: IMP => N6-(1,2-Dicarboxyethyl)-AMP. GTP + IMP + L-Aspartate <=> GDP + Orthophosphate + N6-(1,2-Dicarboxyethyl)-AMP (R01135, EC 6.3.4.4). Catalysed by adenylosuccinate synthase: Q785_09120.
Step 2: N6-(1,2-Dicarboxyethyl)-AMP => AMP. N6-(1,2-Dicarboxyethyl)-AMP <=> Fumarate + AMP (R01083, EC 4.3.2.2). Catalysed by adenylosuccinate lyase: Q785_09130.
Step 3: AMP <=> ADP. ATP + AMP <=> 2 ADP (R00127, EC 2.7.4.3). Catalysed by adenylate kinase: Q785_01130.
Step 4: ADP <=> ATP. ATP + NDP <=> ADP + Nucleoside triphosphate (R00331, EC 2.7.4.6). Catalysed by nucleoside-diphosphate kinase: Q785_10245.

[Reaction sequence 4]
Step 1: ADP => dADP. dADP + Thioredoxin disulfide + H2O <=> Thioredoxin + ADP (R02017, EC 1.17.4.1). Catalysed by ribonucleoside-diphosphate reductase alpha chain: Q785_02980; ribonucleoside-diphosphate reductase beta chain: Q785_02990.
Step 2: dADP <=> dATP. ATP + dADP <=> ADP + dATP (R01137, EC 2.7.4.6). Catalysed by nucleoside-diphosphate kinase: Q785_10245.
Step 3: New starting compound: GDP => dGDP. dGDP + Thioredoxin disulfide + H2O <=> GDP + Thioredoxin (R02019, EC 1.17.4.1). Catalysed by ribonucleoside-diphosphate reductase alpha chain: Q785_02980; ribonucleoside-diphosphate reductase beta chain: Q785_02990.
Step 4: dGDP <=> dGTP. ATP + dGDP <=> ADP + dGTP (R01857, EC 2.7.4.6). Catalysed by nucleoside-diphosphate kinase: Q785_10245.
Step 5: New starting compound: CDP => dCDP. dCDP + Thioredoxin disulfide + H2O <=> Thioredoxin + CDP (R02024, EC 1.17.4.1). Catalysed by ribonucleoside-diphosphate reductase alpha chain: Q785_02980; ribonucleoside-diphosphate reductase beta chain: Q785_02990.
Step 6: dCDP => dCTP. ATP + dCDP <=> ADP + dCTP (R02326, EC 2.7.4.6). Catalysed by nucleoside-diphosphate kinase: Q785_10245.
Step 7: New starting compound: UDP => dUDP. dUDP + Thioredoxin disulfide + H2O <=> Thioredoxin + UDP (R02018, EC 1.17.4.1). Catalysed by ribonucleoside-diphosphate reductase alpha chain: Q785_02980; ribonucleoside-diphosphate reductase beta chain: Q785_02990.
Step 8: dUDP => dUTP. ATP + dUDP <=> ADP + dUTP (R02331, EC 2.7.4.6). Catalysed by nucleoside-diphosphate kinase: Q785_10245.

[Reaction sequence 5 (genes listed for only part of it)]
Step 1: GMP => Guanosine. GMP + H2O <=> Guanosine + Orthophosphate (R01227, EC 3.1.3.5). Catalysed by 5'-nucleotidase: Q785_02480; 5'/3'-nucleotidase: Q785_07925; 5'-nucleotidase / UDP-sugar diphosphatase: Q785_02475.
Step 2: Guanosine <=> Guanine. Guanosine + Orthophosphate <=> Guanine + alpha-D-Ribose 1-phosphate (R02147, EC 2.4.2.1). Catalysed by purine-nucleoside phosphorylase: Q785_11590.
Step 3: Guanine => Xanthine. Reaction R01676. No gene is listed for this step.
Step 4: Xanthine => Urate. Reaction R02103 or R02107. No gene is listed for this step.

[Further reactions]
* IMP => Inosine. IMP + H2O <=> Inosine + Orthophosphate (R01126, EC 3.1.3.5). Catalysed by 5'-nucleotidase: Q785_02480; 5'/3'-nucleotidase: Q785_07925; 5'-nucleotidase / UDP-sugar diphosphatase: Q785_02475.
* AMP => Adenosine. AMP + H2O <=> Adenosine + Orthophosphate (R00183, EC 3.1.3.5). Catalysed by 5'-nucleotidase: Q785_02480; 5'/3'-nucleotidase: Q785_07925; 5'-nucleotidase / UDP-sugar diphosphatase: Q785_02475.
* Inosine <=> Hypoxanthine. Inosine + Orthophosphate <=> Hypoxanthine + alpha-D-Ribose 1-phosphate (R01863, EC 2.4.2.1). Catalysed by purine-nucleoside phosphorylase: Q785_11590.
* 5-Hydroxyisourate => 5-Hydroxy-2-oxo-4-ureido-2,5-dihydro-1H-imidazole-5-carboxylate. 5-Hydroxyisourate + H2O <=> 5-Hydroxy-2-oxo-4-ureido-2,5-dihydro-1H-imidazole-5-carboxylate (R06601, EC 3.5.2.17). Catalysed by 5-hydroxyisourate hydrolase: Q785_11220.
* D-Ribose 5-phosphate => 5-Phospho-alpha-D-ribose 1-diphosphate. ATP + D-Ribose 5-phosphate <=> AMP + 5-Phospho-alpha-D-ribose 1-diphosphate (R01049, EC 2.7.6.1). Catalysed by ribose-phosphate pyrophosphokinase: Q785_03205.
* 1-(5'-Phosphoribosyl)-5-amino-4-imidazolecarboxamide <=> 5-Amino-4-imidazolecarboxyamide. 1-(5'-Phosphoribosyl)-5-amino-4-imidazolecarboxamide + Diphosphate <=> 5-Amino-4-imidazolecarboxyamide + 5-Phospho-alpha-D-ribose 1-diphosphate (R04378, EC 2.4.2.7). Catalysed by adenine phosphoribosyltransferase: Q785_02780.
* Hypoxanthine => IMP. IMP + Diphosphate <=> Hypoxanthine + 5-Phospho-alpha-D-ribose 1-diphosphate (R01132, EC 2.4.2.8). Catalysed by hypoxanthine phosphoribosyltransferase: Q785_01125.
* Adenine <=> Deoxyadenosine. Deoxyadenosine + Orthophosphate <=> Adenine + 2-Deoxy-D-ribose 1-phosphate (R02557, EC 2.4.2.1). Catalysed by purine-nucleoside phosphorylase: Q785_11590.
* Deoxyadenosine => dAMP. ATP + Deoxyadenosine <=> ADP + dAMP (R02089, EC 2.7.1.76). Catalysed by deoxyadenosine/deoxycytidine kinase: Q785_09450.
* dAMP <=> dADP. ATP + dAMP <=> ADP + dADP (R01547, EC 2.7.4.3). Catalysed by adenylate kinase: Q785_01130.
* dAMP <=> Deoxyadenosine. dAMP + H2O <=> Deoxyadenosine + Orthophosphate (R02088, EC 3.1.3.5). Catalysed by 5'-nucleotidase: Q785_02480; 5'/3'-nucleotidase: Q785_07925; 5'-nucleotidase / UDP-sugar diphosphatase: Q785_02475.
* Deoxyinosine <=> Hypoxanthine. Deoxyinosine + Orthophosphate <=> Hypoxanthine + 2-Deoxy-D-ribose 1-phosphate (R02748, EC 2.4.2.1). Catalysed by purine-nucleoside phosphorylase: Q785_11590.
* AMP <=> Adenine. AMP + Diphosphate <=> Adenine + 5-Phospho-alpha-D-ribose 1-diphosphate (R00190, EC 2.4.2.7). Catalysed by adenine phosphoribosyltransferase: Q785_02780.
* Adenosine <=> Adenine. Adenosine + Orthophosphate <=> Adenine + alpha-D-Ribose 1-phosphate (R01561, EC 2.4.2.1). Catalysed by purine-nucleoside phosphorylase: Q785_11590.
* Xanthine => Xanthosine 5'-phosphate. Xanthosine 5'-phosphate + Diphosphate <=> Xanthine + 5-Phospho-alpha-D-ribose 1-diphosphate (R02142, EC 2.4.2.8). Catalysed by hypoxanthine phosphoribosyltransferase: Q785_01125.
* Xanthosine 5'-phosphate => Xanthosine. Xanthosine 5'-phosphate + H2O <=> Xanthosine + Orthophosphate (R02719, EC 3.1.3.5). Catalysed by 5'-nucleotidase: Q785_02480; 5'/3'-nucleotidase: Q785_07925; 5'-nucleotidase / UDP-sugar diphosphatase: Q785_02475.
* Xanthosine <=> Xanthine. Xanthosine + Orthophosphate <=> Xanthine + alpha-D-Ribose 1-phosphate (R02297, EC 2.4.2.1). Catalysed by purine-nucleoside phosphorylase: Q785_11590.
* Urea => HCO3- + Ammonia. Urea + 2 H2O <=> HCO3- + 2 Ammonia (R13420, EC 3.5.1.5). Catalysed by urease subunit alpha: ureC (Q785_08340); urease subunit beta: Q785_08335; urease subunit gamma: Q785_08330.
* ATP => 3',5'-Cyclic AMP. ATP <=> 3',5'-Cyclic AMP + Diphosphate (R00089, EC 4.6.1.1). Catalysed by adenylate cyclase, class 2: Q785_03250.
* ATP => dATP. ATP + Formate <=> dATP + CO2 + H2O (R11634, EC 1.1.98.6). Catalysed by ribonucleoside-triphosphate reductase (formate): Q785_08510.
* Guanine => GMP. GMP + Diphosphate <=> Guanine + 5-Phospho-alpha-D-ribose 1-diphosphate (R01229, EC 2.4.2.8). Catalysed by hypoxanthine phosphoribosyltransferase: Q785_01125.
* dGTP => dGMP. dGTP + H2O <=> dGMP + Diphosphate (R01855, EC 3.6.1.-). Catalysed by XTP/dITP diphosphohydrolase: Q785_00035.
* dGMP <=> Deoxyguanosine. dGMP + H2O <=> Deoxyguanosine + Orthophosphate (R01968, EC 3.1.3.5). Catalysed by 5'-nucleotidase: Q785_02480; 5'/3'-nucleotidase: Q785_07925; 5'-nucleotidase / UDP-sugar diphosphatase: Q785_02475.
* dGMP <=> dGDP. ATP + dGMP <=> ADP + dGDP (R02090, EC 2.7.4.8). Catalysed by guanylate kinase: Q785_08705.
* N6-Succino-2-amino-2'-deoxyadenylate => dZMP. N6-Succino-2-amino-2'-deoxyadenylate <=> dZMP + Fumarate (R12851, EC 4.3.2.2). Catalysed by adenylosuccinate lyase: Q785_09130.
* dZMP => dZDP. dZMP + ATP <=> dZDP + ADP (R12852, EC 2.7.4.8). Catalysed by guanylate kinase: Q785_08705.
* dZDP => dZTP. dZDP + ATP <=> dZTP + ADP (R12853, EC 2.7.4.6). Catalysed by nucleoside-diphosphate kinase: Q785_10245.
* Deoxyguanosine <=> Guanine. Deoxyguanosine + Orthophosphate <=> Guanine + 2-Deoxy-D-ribose 1-phosphate (R01969, EC 2.4.2.1). Catalysed by purine-nucleoside phosphorylase: Q785_11590.
* dGTP => Deoxyguanosine. dGTP + H2O <=> Deoxyguanosine + Triphosphate (R01856, EC 3.1.5.1). Catalysed by dGTPase: Q785_09475.
* GTP => Guanosine 3'-diphosphate 5'-triphosphate. ATP + GTP <=> AMP + Guanosine 3'-diphosphate 5'-triphosphate (R00429, EC 2.7.6.5). Catalysed by GTP diphosphokinase / guanosine-3',5'-bis(diphosphate) 3'-diphosphatase: Q785_01195.
* Guanosine 3'-diphosphate 5'-triphosphate <=> Guanosine 3',5'-bis(diphosphate). Guanosine 3'-diphosphate 5'-triphosphate + H2O <=> Guanosine 3',5'-bis(diphosphate) + Orthophosphate (R03409, EC 3.6.1.11, 3.6.1.40). Catalysed by exopolyphosphatase / guanosine-5'-triphosphate,3'-diphosphate pyrophosphatase: Q785_01425.
* Guanosine 3',5'-bis(diphosphate) <=> GDP. Guanosine 3',5'-bis(diphosphate) + H2O <=> GDP + Diphosphate (R00336, EC 3.1.7.2). Catalysed by GTP diphosphokinase / guanosine-3',5'-bis(diphosphate) 3'-diphosphatase: Q785_01195.
* GTP => 3',5'-Cyclic GMP. GTP <=> 3',5'-Cyclic GMP + Diphosphate (R00434, EC 4.6.1.1). Catalysed by adenylate cyclase, class 2: Q785_03250.
* GTP => dGTP. GTP + Formate <=> dGTP + CO2 + H2O (R11633, EC 1.1.98.6). Catalysed by ribonucleoside-triphosphate reductase (formate): Q785_08510.
* IDP <=> ITP. ATP + IDP <=> ADP + ITP (R00722, EC 2.7.4.6). Catalysed by nucleoside-diphosphate kinase: Q785_10245.
* ITP => IMP. ITP + H2O <=> IMP + Diphosphate (R00720, EC 3.6.1.66). Catalysed by XTP/dITP diphosphohydrolase: Q785_00035.
* alpha-D-Ribose 1-phosphate <=> D-Ribose 5-phosphate (R01057, EC 5.4.2.2). Catalysed by phosphoglucomutase: Q785_00910.
* XTP => Xanthosine 5'-phosphate. XTP + H2O <=> Xanthosine 5'-phosphate + Diphosphate (R02720, EC 3.6.1.66). Catalysed by XTP/dITP diphosphohydrolase: Q785_00035.
* dIDP <=> dITP. ATP + dIDP <=> ADP + dITP (R03530, EC 2.7.4.6). Catalysed by nucleoside-diphosphate kinase: Q785_10245.
* dITP => 2'-Deoxyinosine 5'-phosphate. dITP + H2O <=> 2'-Deoxyinosine 5'-phosphate + Diphosphate (R03531, EC 3.6.1.66). Catalysed by XTP/dITP diphosphohydrolase: Q785_00035.
* 3'-AMP => Adenosine. 3'-AMP + H2O <=> Adenosine + Orthophosphate (R01562, EC 3.1.3.6). Catalysed by 5'/3'-nucleotidase: Q785_07925.
* Guanosine 3'-phosphate => Guanosine. Guanosine 3'-phosphate + H2O <=> Guanosine + Orthophosphate (R02148, EC 3.1.3.6). Catalysed by 5'/3'-nucleotidase: Q785_07925.
* Sulfate => Adenylyl sulfate. ATP + Sulfate <=> Diphosphate + Adenylyl sulfate (R00529, EC 2.7.7.4). Catalysed by sulfate adenylyltransferase subunit 1: Q785_09295; sulfate adenylyltransferase subunit 2: Q785_09290.
* Adenylyl sulfate => 3'-Phosphoadenylyl sulfate. ATP + Adenylyl sulfate <=> ADP + 3'-Phosphoadenylyl sulfate (R00509, EC 2.7.1.25). Catalysed by adenylylsulfate kinase: Q785_09285.

This pathway is Purine metabolism - Ornithobacterium rhinotracheale ORT-UMN 88.
KEGG pathway ori00230
Class: Metabolism > Nucleotide metabolism

[Modules complete in this genome]
* De novo purine biosynthesis, PRPP + glutamine => IMP (M00048)
* Adenine ribonucleotide biosynthesis, IMP => ADP,ATP (M00049)
* Guanine ribonucleotide biosynthesis, IMP => GDP,GTP (M00050)
* Deoxyribonucleotide biosynthesis, ADP/GDP/CDP/UDP => dATP/dGTP/dCTP/dUTP (M00053)
* PRPP biosynthesis, ribose-5P => PRPP (M00005)
